One subsystem of SRR9220337.asm1 (Gibbons-Lab/2021_microbiome_course_data), a genome-scale metabolic model of an organism or community that the file does not name: 8 reactions and 12 genes.
The model file names no subsystems; reactions are grouped by the subsystem or pathway that their identifiers have in BiGG, VMH, KEGG or MetaCyc, so a group may be only a fragment of its pathway.

- 3-Hydroxypropanal + H+ + NADH ⇌ 1,3-Propanediol + NAD+ in the cytosol. 1,3-propanediol dehydrogenase (EC 1.1.1.202), encoded by k141_73_5.
- FAD + Glycerol 3-phosphate ⇌ Dihydroxyacetone phosphate + FADH2 in the cytosol. Glycerol-3-phosphate dehydrogenase (FAD) (EC 1.1.5.3, 1.1.99.5), encoded by k141_293_19.
- Butanoyl-CoA ⇌ Isobutyryl-CoA in the cytosol. Isobutyryl-CoA mutase (EC 5.4.99.13), encoded by k141_687_53.
- Myo-Inositol + NAD+ → 2-Inosose + H+ + NADH in the cytosol. Inositol 2-dehydrogenase (EC 1.1.1.18), encoded by k141_229_5.
- Acetoacetate + Succinyl-CoA ⇌ Acetoacetyl-CoA + Succinate in the cytosol. 3-oxoacid CoA-transferase (Succinyl-CoA: acetoacetate) (EC 2.8.3.5), encoded by k141_687_56 or (k141_466_44 and k141_466_45).
- 2 H+ [periplasm] + Menaquinone 8 [cytosol] + Succinate [cytosol] → Fumarate [cytosol] + 2 H+ [cytosol] + Menaquinol 8 [cytosol]. Fumarate reductase / succinate dehydrogenase (irreversible) (periplasmic, membrane potential dissipating), encoded by k141_19_19.
- ATP + Phosphate + Pyruvate → AMP + H+ + Phosphoenolpyruvate + Diphosphate in the cytosol. Pyruvate,phosphate dikinase. (EC 2.7.9.1), encoded by k141_466_261 or k141_466_284 or k141_551_65 or k141_685_7.
- Vinylacetyl-CoA ⇌ Crotonoyl-CoA in the cytosol. Vinylacetyl-CoA Delta-isomerase (EC 5.3.3.3), no gene assigned.

Genes: k141_73_5, k141_19_19, k141_293_19, k141_687_53, k141_229_5, k141_687_56, k141_466_44, k141_466_45, k141_466_261, k141_466_284, k141_551_65, k141_685_7

Subsystem: Central Metabolism